De Novo Triacylglycerol Biosynthesis TG(16:1(9Z)/14:1(9Z)/22:2(13Z,16Z)) (SMP0021310, PW022185)

Organism: Homo sapiens
Category: Metabolite Pathway / Metabolic

Description
A triglyceride (TG, triacylglycerol, TAG, or triacylglyceride) is an ester derived from glycerol and three fatty acids. Triglycerides are the main constituents of body fat in humans and other animals, as well as vegetable fat. They are also present in the blood to enable the bidirectional transference of adipose fat and blood glucose from the liver, and are a major component of human skin oils. (Wikipedia) De novo biosynthesis of triglycerides is also known as the phosphatidic acid pathway, and it is mainly associated with the liver and adipose tissue. All membrane-localized enzymes are coloured dark green in the image. First, dihydroxyacetone phosphate (or glycerone phosphate) from glycolysis is used by the cytosolic enzyme glycerol-3-phosphate dehydrogenase [NAD(+)] to synthesize sn-glycerol 3-phosphate. Second, the mitochondrial outer membrane enzyme glycerol-3-phosphate acyltransferase esterifies an acyl-group to the sn-1 position of sn-glycerol 3-phosphate to form 1-acyl-sn-glycerol 3-phosphate (lysophosphatidic acid or LPA). The next three steps are localized to the endoplasmic reticulum membrane. The enzyme 1-acyl-sn-glycerol-3-phosphate acyltransferase converts LPA into phosphatidic acid (1,2-diacyl-sn-glycerol 3-phosphate) by esterifying an acyl-group to the sn-2 position of the glycerol backbone. Next, magnesium-dependent phosphatidate phosphatase catalyzes the conversion of phosphatidic acid into diacylglycerol. Last, the enzyme diacylglycerol O-acyltransferase synthesizes triacylglycerol from diacylglycerol and a fatty acyl-CoA.

Reactions and transport
1. NADH + Dihydroxyacetone phosphate + Hydrogen Ion => NAD + Glycerol 3-phosphate; catalyst: Glycerol-3-phosphate dehydrogenase [NAD(+)], cytoplasmic (GPD1)
2. Palmitoleyl-CoA + Glycerol 3-phosphate => Coenzyme A + LPA(16:1(9Z)/0:0); catalyst: Glycerol-3-phosphate acyltransferase 1, mitochondrial (GPAM)
3. LPA(16:1(9Z)/0:0) + Myristoleoyl-CoA => Coenzyme A + PA(16:1(9Z)/14:1(9Z)); catalyst: 1-acyl-sn-glycerol-3-phosphate acyltransferase alpha (AGPAT1)
4. Water + PA(16:1(9Z)/14:1(9Z)) => DG(16:1(9Z)/14:1(9Z)/0:0) + Phosphate; catalyst: Phosphatidate phosphatase LPIN1 (LPIN1)
5. DG(16:1(9Z)/14:1(9Z)/0:0) + Docosadienoyl-CoA => Coenzyme A + TG(16:1(9Z)/14:1(9Z)/22:2(13Z,16Z)); catalyst: Diacylglycerol O-acyltransferase 1 (DGAT1)

Linked pathways
Glycolysis via Dihydroxyacetone phosphate

Proteins
Glycerol-3-phosphate acyltransferase 1, mitochondrial (GPAM, Q9HCL2); Glycerol-3-phosphate dehydrogenase [NAD(+)], cytoplasmic (GPD1, P21695); 1-acyl-sn-glycerol-3-phosphate acyltransferase alpha (AGPAT1, Q99943); Diacylglycerol O-acyltransferase 1 (DGAT1, O75907); Phosphatidate phosphatase LPIN1 (LPIN1, Q14693)

Metabolites
Coenzyme A; DG(16:1(9Z)/14:1(9Z)/0:0); Dihydroxyacetone phosphate; Docosadienoyl-CoA; Glycerol 3-phosphate; Hydrogen Ion; LPA(16:1(9Z)/0:0); Myristoleoyl-CoA; NAD; NADH; PA(16:1(9Z)/14:1(9Z)); Palmitoleyl-CoA; Phosphate; TG(16:1(9Z)/14:1(9Z)/22:2(13Z,16Z)); Water

References
PMID 18238778, PMID 21873652, PMID 16214399, PMID 8944226, PMID 24549054, PMID 7772607, PMID 14702039, PMID 17974005